Geraniol degradation in an organism or community that the file does not name
Subsystem of BF_SR_Cellulose (itsamit/BovineGut), a genome-scale metabolic model of an organism or community that the file does not name. It holds 6 reactions and 2 genes.
The model file names no subsystems; reactions are grouped by the subsystem or pathway that their identifiers have in BiGG, VMH, KEGG or MetaCyc, so a group may be only a fragment of its pathway.

- Geranial + H2O + NAD <=> Geranic acid + NADH + 2 H+ in the c0sr. rxn07875 (EC 1.2.1.-, 1.2.1.86), encoded by fig|6666666.1104745.peg.569.
- (R)-(+)-Citronellal + H2O + NAD <=> Citronellate + NADH + 2 H+ in the c0sr. rxn07876 (EC 1.2.1.-), encoded by fig|6666666.1104745.peg.569.
- (S)-(-)-Citronellal + H2O + NAD <=> NADH + 2 H+ + Citronellate in the c0sr. rxn07885 (EC 1.2.1.-), encoded by fig|6666666.1104745.peg.569.
- Geranial + H2O + NAD <=> Geranic acid + NADH + 2 H+ in the c0bf. rxn07875 (EC 1.2.1.-, 1.2.1.86), encoded by fig|6666666.1032887.peg.18.
- (R)-(+)-Citronellal + H2O + NAD <=> Citronellate + NADH + 2 H+ in the c0bf. rxn07876 (EC 1.2.1.-), encoded by fig|6666666.1032887.peg.18.
- (S)-(-)-Citronellal + H2O + NAD <=> NADH + 2 H+ + Citronellate in the c0bf. rxn07885 (EC 1.2.1.-), encoded by fig|6666666.1032887.peg.18.